Amino acid metabolism: Valine, Leucine and Isoleucine biosynthesis in an organism or community that the file does not name
Subsystem of bin_41 (msysbio/microbetag), a genome-scale metabolic model of an organism or community that the file does not name. It holds 3 reactions and 4 genes.
The model file names no subsystems; reactions are grouped by the subsystem or pathway that their identifiers have in BiGG, VMH, KEGG or MetaCyc, so a group may be only a fragment of its pathway.

1. Acetolactate synthase (step 2)
   2-(alpha-Hydroxyethyl)thiamine diphosphate + Pyruvate -> (S)-2-Acetolactate + Thiamine diphosphate  (cytosol)
   Genes: SCN18_26_2_15_R1_F_scaffold_109_56153_57811__ or SCN18_26_2_15_R1_F_scaffold_10_461875_464349__ or SCN18_26_2_15_R1_F_scaffold_515_3158_4195__

2. Ketol-acid reductoisomerase
   (S)-2-Aceto-2-hydroxybutanoate -> (R)-3-Hydroxy-3-methyl-2-oxopentanoate  (cytosol)
   Genes: SCN18_26_2_15_R1_F_scaffold_79_199838_200833__

3. Ketol-acid reductoisomerase, (R)-2,3-Dihydroxy-3-methylpentanoate forming
   (R)-3-Hydroxy-3-methyl-2-oxopentanoate + H+ + NADPH -> (R)-2,3-Dihydroxy-3-methylpentanoate + NADP+  (cytosol)
   Genes: SCN18_26_2_15_R1_F_scaffold_79_199838_200833__